426430.24 (emmamglass/PATHGENN): Fructose and mannose metabolism
Organism: Staphylococcus aureus subsp. aureus str. Newman
9 reactions and 16 genes.
The model file names no subsystems; reactions are grouped by the subsystem or pathway that their identifiers have in BiGG, VMH, KEGG or MetaCyc, so a group may be only a fragment of its pathway.
Gene identifiers with a prefix, such as sac:SACOL2149, appear to be sequence matches in KEGG and can belong to other species.

1. D-Mannitol-1-Phosphate:Nad+ 5-Oxidoreductase, EC 1.1.1.140
   D-mannitol-1-phosphate + NAD <=> 6-O-phosphonato-beta-D-fructofuranose + NADH + H+  (cytosol)
   Genes: sac:SACOL2149

2. D-mannose-6-phosphate aldose-ketose-isomerase, EC 5.3.1.8
   D-mannose-6-phosphate <=> 6-O-phosphonato-beta-D-fructofuranose  (cytosol)
   Genes: sau:SA2435 or sau:SA1945

3. ATP:D-fructose 6-phosphotransferase, EC 2.7.1.1, 2.7.1.4
   ATP + D-Fructose <=> ADP + H+ + 6-O-phosphonato-beta-D-fructofuranose  (cytosol)
   Genes: sau:SA1845

4. D-Glucitol:NAD+ 2-oxidoreductase, EC 1.1.1.124, 1.1.1.138, 1.1.1.14
   Sorbitol + NAD <=> D-Fructose + NADH + H+  (cytosol)
   Genes: sac:SACOL0233 or sac:SACOL0235

5. Protein-N(pai)-phosphohistidine:sugar N(pai)-phosphotransferase, EC 2.7.1.69
   D-Fructose + Protein N-pros-phosphohistidine <=> D-fructose-1-phosphate + Protein histidine  (cytosol)
   Genes: sax:USA300HOU_0723 or sac:SACOL2663

6. D-Fructose 1-phosphate D-glyceraldehyde-3-phosphate-lyase, EC 4.1.2.13
   D-fructose-1-phosphate <=> D-Glyceraldehyde + Glycerone-phosphate  (cytosol)
   Genes: sau:SA1927 or sac:SACOL2622

7. Fructose-1-Phosphate Kinase, EC 2.7.1.56
   ATP + D-fructose-1-phosphate <=> ADP + H+ + D-fructose-1,6-bisphosphate  (cytosol)
   Genes: sam:MW0661

8. Protein-N(pai)-phosphohistidine:sugar N(pai)-phosphotransferase, EC 2.7.1.69
   D-Mannitol + Protein N-pros-phosphohistidine <=> 1-O-phosphonato-D-mannitol + Protein histidine  (cytosol)
   Genes: sau:SA1960 or sau:SA1962 or dat:HRM2_08670

9. D-Allose-6-Phosphate Aldose-Ketose-Isomerase, EC 5.3.1.-
   D-Allose 6-phosphate <=> Allulose 6-phosphate  (cytosol)
   Genes: pcay:FRD00_24375 or tmt:Tmath_0186

Genes: sac:SACOL2149, sau:SA1927, sac:SACOL2622, sac:SACOL0233, sac:SACOL0235, sau:SA1960, sau:SA1962, dat:HRM2_08670, pcay:FRD00_24375, tmt:Tmath_0186, sax:USA300HOU_0723, sac:SACOL2663, sau:SA2435, sau:SA1945, sam:MW0661, sau:SA1845